Cardiolipin Biosynthesis CL(14:0/20:0/20:0/a-21:0) (SMP0201590)

Organism: Homo sapiens
Category: Metabolic

Summary:
Cardiolipin (CL) is an important component of the inner mitochondrial membrane where it constitutes about 20% of the total lipid composition. It is essential for the optimal function of numerous enzymes that are involved in mitochondrial energy metabolism (Wikipedia). Cardiolipin biosynthesis occurs mainly in the mitochondria, but there also exists an alternative synthesis route for CDP-diacylglycerol that takes place in the endoplasmic reticulum. This second route may supplement this pathway. All membrane-localized enzymes are coloured dark green in the image. First, dihydroxyacetone phosphate (or glycerone phosphate) from glycolysis is used by the cytosolic enzyme glycerol-3-phosphate dehydrogenase [NAD(+)] to synthesize sn-glycerol 3-phosphate. Second, the mitochondrial outer membrane enzyme glycerol-3-phosphate acyltransferase esterifies an acyl-group to the sn-1 position of sn-glycerol 3-phosphate to form 1-acyl-sn-glycerol 3-phosphate (lysophosphatidic acid or LPA). Third, the enzyme 1-acyl-sn-glycerol-3-phosphate acyltransferase converts LPA into phosphatidic acid (PA or 1,2-diacyl-sn-glycerol 3-phosphate) by esterifying an acyl-group to the sn-2 position of the glycerol backbone. PA is then transferred to the inner mitochondrial membrane to continue cardiolipin synthesis. Fourth, magnesium-dependent phosphatidate cytidylyltransferase catalyzes the conversion of PA into CDP-diacylglycerol. Fifth, CDP-diacylglycerol--glycerol-3-phosphate 3-phosphatidyltransferase synthesizes phosphatidylglycerophosphate (PGP). Sixth, phosphatidylglycerophosphatase and protein-tyrosine phosphatase dephosphorylates PGP to form phosphatidylglycerol (PG). Last, cardiolipin synthase catalyzes the synthesis of cardiolipin by transferring a phosphatidyl group from a second CDP-diacylglycerol to PG. It requires a divalent metal cation cofactor.

References:
PMID 16678169, PMID 21173190, PMID 22409430, PMID 16460752, PMID 24549054, PMID 7772607, PMID 14702039, PMID 17974005